Fatty acid elongation in Lacticaseibacillus rhamnosus R0011
Subsystem of Lactobacillus rhamnosus R0011 (Tjmoutinho/Lactobacillus), a genome-scale metabolic model of Lacticaseibacillus rhamnosus R0011. It holds 6 reactions and 1 gene.
The model file names no subsystems; reactions are grouped by the subsystem or pathway that their identifiers have in BiGG, VMH, KEGG or MetaCyc, so a group may be only a fragment of its pathway.

1. Hexanoyl-CoA:acetyl-CoA C-acyltransferase (rxn03248_c), EC 2.3.1.16
   Acetyl-CoA + Hexanoyl-CoA ⇌ CoA + 3-Oxooctanoyl-CoA  (cytosol)
   Genes: 880592_._5_._peg_._927

2. Octanoyl-CoA:acetyl-CoA C-acyltransferase (rxn02680_c), EC 2.3.1.16
   Acetyl-CoA + Octanoyl-CoA ⇌ CoA + 3-Oxodecanoyl-CoA  (cytosol)
   Genes: 880592_._5_._peg_._927

3. myristoyl-CoA:acetylCoA C-myristoyltransferase (rxn02804_c), EC 2.3.1.155, 2.3.1.16
   Acetyl-CoA + Myristoyl-CoA ⇌ CoA + 3-Oxopalmitoyl-CoA  (cytosol)
   Genes: 880592_._5_._peg_._927

4. Decanoyl-CoA:acetyl-CoA C-acyltransferase (rxn03243_c), EC 2.3.1.16
   Acetyl-CoA + Decanoyl-CoA ⇌ CoA + 3-Oxododecanoyl-CoA  (cytosol)
   Genes: 880592_._5_._peg_._927

5. butanoyl-CoA:acetyl-CoA C-butanoyltransferase (rxn00874_c), EC 2.3.1.16, 2.3.1.9
   Acetyl-CoA + Butyryl-CoA ⇌ CoA + 3-Oxohexanoyl-CoA  (cytosol)
   Genes: 880592_._5_._peg_._927 or 880592_._5_._peg_._927

6. Lauroyl-CoA:acetyl-CoA C-acyltransferase (rxn06510_c), EC 2.3.1.16
   Acetyl-CoA + Lauroyl-CoA ⇌ CoA + 3-Oxotetradecanoyl-CoA  (cytosol)
   Genes: 880592_._5_._peg_._927